Alanine, aspartate and glutamate metabolism in Mycobacterium canettii CIPT 140070017
Subsystem of Path2Models BMID000000142339, a genome-scale metabolic model of Mycobacterium canettii CIPT 140070017. It holds 30 reactions and 27 genes.
The model assigns no subsystems; reactions are grouped by the KEGG pathway of their KEGG reaction, so a group may be only a fragment of its pathway. Arrows are two-way because the pipeline did not curate directions.

reaction | equation | compartment | EC | gene rule | PMID
MNXR55597_i: 5-phosphoribosylamine:diphosphate phospho-alpha-D-ribosyltransferase (glutamate-amidating) | H2O + L-glutamine zwitterion + 5-phosphoribosyl diphosphate <-> diphosphate(3-) + 5-phosphonato-D-ribosylaminium(1-) + L-glutamate | intracellular | 2.4.2.14 | BN45_20075 | -
MNXR33037_i: hydrogen-carbonate:L-glutamine amido-ligase (ADP-forming, carbamate-phosphorylating) | H2O + 2 ATP + L-glutamine zwitterion + bicarbonate <-> 2 H(+) + carbamoyl phosphate(2-) + 2 ADP + L-glutamate + phosphate | intracellular | 6.3.5.5 | BN45_30473 or BN45_30474 | -
MNXR856_i: carbamoyl-phosphate:L-aspartate carbamoyltransferase | H(+) + N-carbamoyl-L-aspartate(2-) + phosphate <-> carbamoyl phosphate(2-) + L-aspartate(1-) | intracellular | 2.1.3.2 | BN45_30470 | -
MNXR54990_i: IMP:L-aspartate ligase (GDP-forming) | H(+) + IMP(2-) + L-aspartate(1-) + GTP <-> 2 H(+) + GDP(2-) + N(6)-(1,2-dicarboxylatoethyl)-AMP(4-) + phosphate | intracellular | 6.3.4.4 | BN45_10397 | -
MNXR514_i: N6-(1,2-dicarboxyethyl)AMP AMP-lyase (fumarate-forming) | AMP + fumarate(2-) <-> N(6)-(1,2-dicarboxylatoethyl)-AMP(4-) | intracellular | 4.3.2.2 | BN45_20046 | -
MNXR33036_i: L-aspartate:L-glutamine amido-ligase (AMP-forming) | H2O + ATP + L-glutamine zwitterion + L-aspartate(1-) <-> H(+) + diphosphate(3-) + AMP + L-asparagine zwitterion + L-glutamate | intracellular | 6.3.5.4 | BN45_50527 or BN45_40013 or BN45_110234 or BN45_110235 | -
MNXR842_i: L-Asparagine amidohydrolase | NH4(+) + L-aspartate(1-) <-> L-asparagine zwitterion + H2O | intracellular | 3.5.1.1, 3.5.1.38, 3.5.5.4 | BN45_40013 or BN45_50527 | -
MNXR844_i: L-aspartate:ammonia ligase (AMP-forming) | H(+) + diphosphate(3-) + AMP + L-asparagine zwitterion <-> NH4(+) + ATP + L-aspartate(1-) | intracellular | 6.3.1.1, 6.3.5.4 | BN45_40013 or BN45_50527 | -
MNXR863_i: L-Aspartic acid:oxygen oxidoreductase (deaminating) | H2O + dioxygen + L-aspartate(1-) <-> NH4(+) + hydrogen peroxide + oxaloacetate | intracellular | 1.4.3.15, 1.4.3.16, 1.4.3.2 | BN45_40062 | -
MNXR621_i: L-Alanine:NAD+ oxidoreductase (deaminating) | H2O + L-alanine zwitterion + NAD(+) <-> H(+) + NADH(2-) + NH4(+) + pyruvate | intracellular | 1.4.1.1 | BN45_51167 or BN45_10371 | -
MNXR4909_i: Succinate-semialdehyde:NAD+ oxidoreductase | 2 H(+) + NADH(2-) + succinate(2-) <-> 4-oxobutanoate + H2O + NAD(+) | intracellular | 1.2.1.16, 1.2.1.24 | BN45_10257 or BN45_40222 | -
MNXR31608_i: L-glutamate:NAD+ oxidoreductase (transaminating) | H(+) + NADH(2-) + 2-oxoglutarate + L-glutamine zwitterion <-> NAD(+) + 2 L-glutamate | intracellular | 1.4.1.14 | BN45_110234 or BN45_110235 or BN45_50860 or BN45_50527 | -
MNXR32635_i: L-Alanine:2-oxoglutarate aminotransferase | pyruvate + L-glutamate <-> 2-oxoglutarate + L-alanine zwitterion | intracellular | 2.6.1.2 | BN45_10371 or BN45_51167 | -
MNXR31609_i: L-Glutamate:NADP+ oxidoreductase (transaminating) | H(+) + 2-oxoglutarate + L-glutamine zwitterion + NADPH <-> NADP(+) + 2 L-glutamate | intracellular | 1.4.1.13 | BN45_110234 or BN45_110235 or BN45_50860 or BN45_50527 | -
MNXR32818_i: L-glutamate:NAD+ oxidoreductase (deaminating) | H2O + NAD(+) + L-glutamate <-> H(+) + NADH(2-) + NH4(+) + 2-oxoglutarate | intracellular | 1.4.1.2, 1.4.1.3, 1.4.1.4 | BN45_50860 or BN45_110234 or BN45_110235 | -
MNXR30569_i: 4-aminobutanoate:2-oxoglutarate aminotransferase | 4-oxobutanoate + L-glutamate <-> 4-aminobutanoate + 2-oxoglutarate | intracellular | 2.6.1.19 | BN45_50980 | -
MNXR31600_i: L-glutamate 1-carboxy-lyase (4-aminobutanoate-forming) | H(+) + L-glutamate <-> CO(2) + 4-aminobutanoate | intracellular | 4.1.1.15, 4.1.1.19 | BN45_70088 | -
MNXR22781_i: 4-aminobutyrate transaminase (pyruvate dependent) | 4-oxobutanoate + L-alanine zwitterion <-> 4-aminobutanoate + pyruvate | intracellular | 2.6.1.-, 2.6.1.96 | BN45_50980 | -
MNXR574_i: L-Alanine:glyoxylate aminotransferase | pyruvate + glycine <-> L-alanine zwitterion + glyoxylate | intracellular | 2.6.1.44 | BN45_10371 or BN45_51167 | -
MNXR14595_i: L-alanine:oxaloacetate aminotransferase | pyruvate + L-aspartate(1-) <-> L-alanine zwitterion + oxaloacetate | intracellular | 2.6.1.12 | BN45_10371 or BN45_51167 | -
MNXR32641_i: L-Aspartate:2-oxoglutarate aminotransferase | oxaloacetate + L-glutamate <-> 2-oxoglutarate + L-aspartate(1-) | intracellular | 2.6.1.1 | BN45_10371 | -
MNXR33333_i: L-Glutamate:NADP+ oxidoreductase (deaminating) | H2O + NADP(+) + L-glutamate <-> H(+) + NH4(+) + 2-oxoglutarate + NADPH | intracellular | 1.4.1.13, 1.4.1.2, 1.4.1.3, 1.4.1.4 | BN45_110234 or BN45_110235 or BN45_50860 | -
MNXR32767_i: L-Glutamate:ammonia ligase (ADP-forming) | H(+) + L-glutamine zwitterion + ADP + phosphate <-> NH4(+) + ATP + L-glutamate | intracellular | 6.3.1.2 | BN45_50144 or BN45_50548 or BN45_50550 or BN45_51258 | -
MNXR32068_i: (S)-1-pyrroline-5-carboxylate:NAD+ oxidoreductase | 2 H2O + (S)-1-pyrroline-5-carboxylate + NAD(+) <-> H(+) + NADH(2-) + L-glutamate | intracellular | 1.5.1.-, 1.5.1.12 | BN45_30249 | -
MNXR32829_i: (S)-1-pyrroline-5-carboxylate:NADP+ oxidoreductase | 2 H2O + (S)-1-pyrroline-5-carboxylate + NADP(+) <-> H(+) + NADPH + L-glutamate | intracellular | 1.5.1.12 | BN45_30249 | -
MNXR37162_i: L-glutamine:D-fructose-6-phosphate isomerase (deaminating) | L-glutamine zwitterion + beta-D-fructofuranose 6-phosphate(2-) <-> 2-ammonio-2-deoxy-D-glucopyranose 6-phosphate(1-) + L-glutamate | intracellular | 2.6.1.16 | BN45_70093 or BN45_30206 | -
MNXR32746_i: L-Glutamine amidohydrolase | H2O + L-glutamine zwitterion <-> NH4(+) + L-glutamate | intracellular | 1.4.1.13, 1.4.7.1, 3.5.1.2, 3.5.1.38, 4.3.3.6, 6.3.5.4, 6.3.5.5 | BN45_50144 or BN45_50548 or BN45_50550 or BN45_51258 | -
MNXR783_i: L-Citrulline:L-aspartate ligase (AMP-forming) | H(+) + diphosphate(3-) + AMP + (N(omega)-L-arginino)succinate(1-) <-> L-citrulline zwitterion + ATP + L-aspartate(1-) | intracellular | 6.3.4.5 | BN45_40131 | -
MNXR4910_i: Succinate-semialdehyde:NADP+ oxidoreductase | 2 H(+) + succinate(2-) + NADPH <-> 4-oxobutanoate + H2O + NADP(+) | intracellular | 1.2.1.16, 1.2.1.79 | BN45_10257 or BN45_40222 | -
MNXR782_i: 2-(Nomega-L-arginino)succinate arginine-lyase (fumarate-forming) | L-argininium(1+) + fumarate(2-) <-> (N(omega)-L-arginino)succinate(1-) | intracellular | 4.3.2.1 | BN45_40132 | -